Lysine degradation - Shigella flexneri 8401 (serotype 5b)
KEGG pathway sfv00310
Organism: Shigella flexneri 8401 (serotype 5b) (Prokaryotes > Bacteria > Enterobacteria > Shigella)
Derived from the reference map by orthology, which does not show that the pathway is active here.
Class: Metabolism > Amino acid metabolism

Lysine degradation, bacteria, L-lysine => succinate (module M00956, partly present)
1. L-Lysine => Cadaverine. L-Lysine <=> Cadaverine + CO2 (R00462, EC 4.1.1.18). Catalysed by lysine decarboxylase: ldcC (SFV_0169).
2. Cadaverine => 5-Aminopentanal. Cadaverine + 2-Oxoglutarate <=> 5-Aminopentanal + L-Glutamate (R12214, EC 2.6.1.82). Catalysed by putrescine aminotransferase: ygjG (SFV_3114).
3. 5-Aminopentanal => 5-Aminopentanoate. 5-Aminopentanal + NAD+ + H2O <=> 5-Aminopentanoate + NADH + H+ (R12215, EC 1.2.1.19). Catalysed by aminobutyraldehyde dehydrogenase: SFV_1770.
4. 5-Aminopentanoate <=> 5-Oxopentanoate. 5-Aminopentanoate + 2-Oxoglutarate <=> 5-Oxopentanoate + L-Glutamate (R02274, EC 2.6.1.48). Catalysed by 4-aminobutyrate aminotransferase / (S)-3-amino-2-methylpropionate transaminase / 5-aminovalerate transaminase: gabT (SFV_2841).
5. 5-Oxopentanoate <=> Glutarate. Reaction R02401. No gene is listed for this step.
6. Glutarate + 2-Oxoglutarate => (S)-2-Hydroxyglutarate + Succinate. Glutarate + 2-Oxoglutarate + Oxygen <=> (S)-2-Hydroxyglutarate + Succinate + CO2 (R12216, EC 1.14.11.64). Catalysed by glutarate dioxygenase: SFV_2844.
7. (S)-2-Hydroxyglutarate => 2-Oxoglutarate. (S)-2-Hydroxyglutarate + Quinone <=> 2-Oxoglutarate + Hydroquinone (R12217, EC 1.1.5.13). Catalysed by (S)-2-hydroxyglutarate dehydrogenase: ygaF (SFV_2843).

Further reactions
  Crotonoyl-CoA => (S)-3-Hydroxybutanoyl-CoA. (S)-3-Hydroxybutanoyl-CoA <=> Crotonoyl-CoA + H2O (R03026, EC 4.2.1.17). Catalysed by 3-hydroxyacyl-CoA dehydrogenase / enoyl-CoA hydratase / 3-hydroxybutyryl-CoA epimerase: SFV_2409; 3-hydroxyacyl-CoA dehydrogenase / enoyl-CoA hydratase / 3-hydroxybutyryl-CoA epimerase / enoyl-CoA isomerase: fadB (SFV_3654).
  (S)-3-Hydroxybutanoyl-CoA <=> Acetoacetyl-CoA. (S)-3-Hydroxybutanoyl-CoA + NAD+ <=> Acetoacetyl-CoA + NADH + H+ (R01975, EC 1.1.1.35). Catalysed by 3-hydroxyacyl-CoA dehydrogenase / enoyl-CoA hydratase / 3-hydroxybutyryl-CoA epimerase: SFV_2409; 3-hydroxyacyl-CoA dehydrogenase / enoyl-CoA hydratase / 3-hydroxybutyryl-CoA epimerase / enoyl-CoA isomerase: fadB.
  Acetoacetyl-CoA => Acetyl-CoA. 2 Acetyl-CoA <=> CoA + Acetoacetyl-CoA (R00238, EC 2.3.1.9). Catalysed by acetyl-CoA C-acetyltransferase: yqeF (SFV_2922).
  L-Lysine <=> D-Lysine (R00460, EC 5.1.1.10). Catalysed by amino-acid racemase: ygeA (SFV_2918).
  2-Oxoadipate => (R)-2-Hydroxyglutarate. 2-Oxoadipate + Oxygen <=> (R)-2-Hydroxyglutarate + CO2 (R13011, EC 1.13.11.93). Catalysed by 2-oxoadipate dioxygenase/decarboxylase: SFV_1782.
  (R)-2-Hydroxyglutarate <=> 2-Oxoglutarate (R13036, EC 1.1.-.-). Catalysed by (R)-2-hydroxyglutarate dehydrogenase: ydiJ (SFV_1710).
  [Dihydrolipoyllysine-residue succinyltransferase] S-glutaryldihydrolipoyllysine => Glutaryl-CoA. Glutaryl-CoA + Enzyme N6-(dihydrolipoyl)lysine <=> CoA + [Dihydrolipoyllysine-residue succinyltransferase] S-glutaryldihydrolipoyllysine (R02571, EC 2.3.1.61). Catalysed by 2-oxoglutarate dehydrogenase E2 component (dihydrolipoamide succinyltransferase): sucB (SFV_0609).
  Enzyme N6-(dihydrolipoyl)lysine => Enzyme N6-(lipoyl)lysine. Enzyme N6-(dihydrolipoyl)lysine + NAD+ <=> Enzyme N6-(lipoyl)lysine + NADH + H+ (R07618, EC 1.8.1.4). Catalysed by dihydrolipoyl dehydrogenase: lpdA (SFV_0107).
